Reactions with no subsystem in Shigella flexneri 2a strain BS1025
Subsystem of AGORA2 Shigella flexneri 2a strain BS1025, a genome-scale metabolic model of Shigella flexneri 2a strain BS1025, version 2.01. It holds 30 reactions and 14 genes.

1. ATP synthase (four protons for one ATP), periplasmatic
   ADP [cytosol] + 4 H+ [periplasm] + phosphate [cytosol] → ATP [cytosol] + H2O [cytosol] + 3 H+ [cytosol]

2. cytochrome oxidase bd (ubiquinol-8: 2 protons), periplasmatic
   2 H+ [cytosol] + 0.5 O2 [cytosol] + Ubiquinol-8 [cytosol] → H2O [cytosol] + 2 H+ [periplasm] + Ubiquinone-8 [cytosol]

3. formate dehydrogenase (quinone-8: 2 protons), periplasmatic
   Formate [cytosol] + 3 H+ [cytosol] + Ubiquinone-8 [cytosol] → CO2 [cytosol] + 2 H+ [periplasm] + Ubiquinol-8 [cytosol]

4. FMNH2-dependent monooxygenase, EC 1.14.14.5
   Reduced FMN + Isethionic acid + O2 → FMN + glycolaldehyde + H2O + H+ + Sulfite  (cytosol)
   Genes: ABY54_RS07980

5. FMNH2-dependent monooxygenase (methanesulfonate), EC 1.14.14.34, 1.14.14.5, 1.14.14.
   Reduced FMN + methanesulfonate + O2 → formaldehyde + FMN + H2O + H+ + Sulfite  (cytosol)
   Genes: ABY54_RS07980

6. FMNH2-dependent monooxygenase (ethanesulfonate)
   ethanesulfonate + Reduced FMN + O2 → Acetaldehyde + FMN + H2O + H+ + Sulfite  (cytosol)
   Genes: ABY54_RS07980

7. FMNH2-dependent monooxygenase (butanesulfonate), EC 1.14.14.5
   butanesulfonate + Reduced FMN + O2 → Butanal + FMN + H2O + H+ + Sulfite  (cytosol)
   Genes: ABY54_RS07980

8. FMN-dependent monooxygenase (hexanesulfonate)
   Reduced FMN + hexanesulfonate + O2 → FMN + H2O + H+ + hexanal + Sulfite  (cytosol)
   Genes: ABY54_RS07980

9. FMNH2-dependent monooxygenase (sulfoacetate)
   Reduced FMN + O2 + sulfoacetate → FMN + glyoxylate + H2O + H+ + Sulfite  (cytosol)
   Genes: ABY54_RS07980

10. frdo, EC 1.18.1.2
   Reduced ferredoxin + NADP+ → Oxidized ferredoxin + H+ + NADPH  (cytosol)
   Genes: ABY54_RS04255

11. hydrogenase (ubiquinone-8: 2 protons), periplasmatic
   Hydrogen [cytosol] + 2 H+ [cytosol] + Ubiquinone-8 [cytosol] → 2 H+ [periplasm] + Ubiquinol-8 [cytosol]

12. NADH dehydrogenase (ubiquinone-8 ), EC 1.6.5.3
   H+ + NADH + Ubiquinone-8 → NAD+ + Ubiquinol-8  (cytosol)
   Genes: ABY54_RS05405

13. NADH dehydrogenase (ubiquinone-8 & 3.5 protons), periplasmatic
   4.5 H+ [cytosol] + NADH [cytosol] + Ubiquinone-8 [cytosol] → 3.5 H+ [periplasm] + NAD+ [cytosol] + Ubiquinol-8 [cytosol]

14. Nitrate reductase (Ubiquinol-8), periplasmatic
   2 H+ [cytosol] + Nitrate [cytosol] + Ubiquinol-8 [cytosol] → H2O [cytosol] + 2 H+ [periplasm] + Nitrite [cytosol] + Ubiquinone-8 [cytosol]

15. nitrite Reductase (NADH), EC 1.7.1.15
   5 H+ + 3 NADH + Nitrite → 2 H2O + 3 NAD+ + Ammonium  (cytosol)
   Genes: ABY54_RS02205 and ABY54_RS02200 and unknown gene

16. Nitrite reductase (NADP), EC 1.7.1.4
   5 H+ + 3 NADPH + Nitrite → 2 H2O + 3 NADP+ + Ammonium  (cytosol)
   Genes: ABY54_RS02200 or ABY54_RS02205

17. Cytochrome c nitrite reductase, EC 1.7.2.2
   6 Ferricytochrome c + 2 H2O + Ammonium ⇌ 6 Ferrocytochrome C + 8 H+ + Nitrite  (cytosol)
   Genes: ABY54_RS14740

18. cytochrome oxidase bd (menaquinol-8: 2 protons), periplasmatic
   2 H+ [cytosol] + Menaquinol 8 [cytosol] + 0.5 O2 [cytosol] → H2O [cytosol] + 2 H+ [periplasm] + Menaquinone 8 [cytosol]

19. Hydrogenase (menaquinone8: 2 protons), periplasmatic
   Hydrogen [cytosol] + 2 H+ [cytosol] + Menaquinone 8 [cytosol] → 2 H+ [periplasm] + Menaquinol 8 [cytosol]

20. Dimethyl sulfoxide reductase (Menaquinol 8), EC 1.8.5.3
   Dimethyl sulfoxide + Menaquinol 8 → Dimethyl sulfide + H2O + Menaquinone 8  (cytosol)
   Genes: (ABY54_RS14570 or ABY54_RS03095) and ABY54_RS14565 and ABY54_RS14575

21. NADH dehydrogenase (menaquinone-8 & 0 protons), EC 1.6.5.3
   H+ + Menaquinone 8 + NADH → Menaquinol 8 + NAD+  (cytosol)
   Genes: ABY54_RS05405

22. Nitrate reductase (Menaquinol-8), periplasmatic
   2 H+ [cytosol] + Menaquinol 8 [cytosol] + Nitrate [cytosol] → H2O [cytosol] + 2 H+ [periplasm] + Menaquinone 8 [cytosol] + Nitrite [cytosol]

23. bio1
   0.0079397 10-Formyltetrahydrofolate + 0.0079397 2-Demethylmenaquinone 8 + 0.0079397 5-Methyltetrahydrofolate + 0.0079397 acyl carrier protein + 0.0018061 Peptidoglycan polymer (n subunits) + 0.0079397 Adenosylcobalamin + 0.26756 L-alanine + 0.0079397 S-Adenosyl-L-methionine + 0.1934 L-arginine + 0.14833 L-asparagine + 0.14833 L-aspartate + 41.2914 ATP + 0.0079397 calcium(2+) + 0.0079397 Chloride + 0.0085871 cardiolipin (tetraoctadecanoyl, n-C18:0) + 0.0085871 cardiolipin (14-methyl-hexadecanoyl, anteiso-C17) + 0.0085871 cardiolipin (15-methyl-hexadecanoyl, iso-C17) + 0.0079397 CoA + 0.0079397 Co2+ + 0.025039 core oligosaccharide lipid A + 0.026124 CTP + 0.0079397 Cu2+ + 0.056954 L-cysteine + 0.013329 dATP + 0.013544 dCTP + 0.013544 dGTP + DNA replication + 0.02504 dTDP-L-rhamnose + 0.013329 dTTP + 0.0079397 FAD + 0.0079397 Fe2+ + 0.0079397 Fe3+ + 0.261 L-glutamine + 0.261 L-glutamate + 0.40933 Glycine + 0.0079397 Reduced glutathione + 0.042403 GTP + 41.257 H+ + 0.081948 L-histidine + 0.27043 L-isoleucine + 0.0079397 potassium + 0.02504 KDO(2)-lipid IV(A) with laurate + 0.34746 L-leucine + 0.3237 L-lysine + 0.1135 L-methionine + 0.0079397 magnesium + 0.0079397 Mn2+ + 0.0079397 Menaquinone 8 + 0.0079397 NAD+ + 0.0079397 NADP+ + 0.0085871 phosphatidylethanolamine (dioctadecanoyl, n-C18:0) + 0.0085871 Phosphatidylethanolamine (14-methyl-hexadecanoyl, anteiso-C17) + 0.0085871 Phosphatidylethanolamine (15-methyl-hexadecanoyl, iso-C17) + 0.0085871 Phosphatidylglycerol (dioctadecanoyl, n-C18:0) + 0.0085871 Phosphatidylglycerol (14-methyl-hexadecanoyl, anteiso-C17) + 0.0085871 Phosphatidylglycerol (15-methyl-hexadecanoyl, iso-C17) + 0.17619 L-phenylalanine + 0.0079397 Protoheme + 0.16103 L-proline + Protein biosynthesis + 0.0079397 Putrescine + 0.0079397 Pyridoxal 5-phosphate + 0.0079397 Ubiquinone-8 + 0.0079397 Riboflavin + RNA transcription + 0.21675 L-serine + 0.0079397 Siroheme + 0.0079397 sulfate + 0.0079397 Spermidine + 0.0079397 5,6,7,8-Tetrahydrofolate + 0.0079397 Thiamine diphosphate + 0.18684 L-threonine + 0.054496 L-tryptophan + 0.11104 L-tyrosine + 0.0018061 Undecaprenyl diphosphate + 0.028225 UTP + 0.30772 L-valine + 0.0079397 Zinc → 0.0072242 Peptidoglycan polymer (n-1 subunits) + 41.257 ADP + 0.0079397 apoprotein + Produced biomass + 0.0079397 Cobinamide + 0.0079397 5,6-Dimethylbenzimidazole + 45.354 H2O + 41.2491 phosphate + 0.18489 Diphosphate  (cytosol)

24. Trimethylamine N-oxide reductase (menaquinol 8), EC 1.6.6.9
   H+ + Menaquinol 8 + Trimethylamine N-oxide → H2O + Menaquinone 8 + trimethylamine  (cytosol)
   Genes: (ABY54_RS14570 or ABY54_RS03095) and ABY54_RS14575 and ABY54_RS14565

25. Trimethylamine N-oxide reductase menaquinol 8 (extracellular) irreversible, periplasmatic
   H+ [periplasm] + Menaquinol 8 [cytosol] + Trimethylamine N-oxide [periplasm] → H2O [periplasm] + Menaquinone 8 [cytosol] + trimethylamine [periplasm]

26. Trimethylamine N-oxide reductase demethylmenaquinol 8 (extracellular), periplasmatic
   2-Demethylmenaquinol 8 [cytosol] + H+ [periplasm] + Trimethylamine N-oxide [periplasm] ⇌ 2-Demethylmenaquinone 8 [cytosol] + H2O [periplasm] + trimethylamine [periplasm]

27. Hydrogenase (Demethylmenaquinone-8: 2 protons), EC 1.12.99.6
   2-Demethylmenaquinone 8 + Hydrogen → 2-Demethylmenaquinol 8  (cytosol)
   Genes: (ABY54_RS19720 or ABY54_RS11715) and (ABY54_RS19715 or ABY54_RS11700)

28. Dimethyl sulfoxide reductase (Demethylmenaquinol 8), EC 1.8.5.3
   2-Demethylmenaquinol 8 + Dimethyl sulfoxide → 2-Demethylmenaquinone 8 + Dimethyl sulfide + H2O  (cytosol)
   Genes: ABY54_RS14565 and ABY54_RS14575 and (ABY54_RS03095 or ABY54_RS14570)

29. NADH dehydrogenase (demethylmenaquinone-8 & 0 protons), EC 1.6.5.3
   2-Demethylmenaquinone 8 + H+ + NADH → 2-Demethylmenaquinol 8 + NAD+  (cytosol)
   Genes: ABY54_RS05405

30. Trimethylamine N-oxide reductase (demethylmenaquinol 8), EC 1.6.6.9
   2-Demethylmenaquinol 8 + H+ + Trimethylamine N-oxide → 2-Demethylmenaquinone 8 + H2O + trimethylamine  (cytosol)
   Genes: (ABY54_RS03095 or ABY54_RS14570) and ABY54_RS14575 and ABY54_RS14565